AGORA2 Citrobacter sp KTE30: Ubiquinone and other terpenoid-quinone biosynthesis
Organism: Citrobacter sp KTE30
22 reactions and 16 genes.

reaction | equation | compartment | EC | gene rule | PMID
oxidoreductase | 2-Octaprenyl-3-methyl-6-methoxy-1,4-benzoquinone + NADPH + O2 → H2O + NADP+ + 2-Octaprenyl-3-methyl-5-hydroxy-6-methoxy-1,4-benzoquinone | cytosol | 1.14.13.- | WC1_RS17310 | -
3-demethylubiquinone-9 3-o-methyltransferase | S-Adenosyl-L-methionine + 2-Octaprenyl-3-methyl-5-hydroxy-6-methoxy-1,4-benzoquinone ⇌ S-Adenosyl-L-homocysteine + Ubiquinone-8 | cytosol | 2.1.1.64 | WC1_RS08590 | -
Chorismate pyruvate lyase | chorismate → 4-hydroxybenzoate + Pyruvate | cytosol | 4.1.3.40 | WC1_RS22330 | -
Hydroxybenzoate octaprenyltransferase | 4-hydroxybenzoate + all-trans-Octaprenyl diphosphate → 3-Octaprenyl-4-hydroxybenzoate + Diphosphate | cytosol | 2.5.1.39 | WC1_RS22325 | -
Octaprenyl-hydroxybenzoate decarboxylase | 3-Octaprenyl-4-hydroxybenzoate + H+ → 2-Octaprenylphenol + CO2 | cytosol | 4.1.1.- | WC1_RS00845 or WC1_RS05955 or WC1_RS08265 | -
R04987 | 2-Octaprenylphenol + H+ + NADPH + O2 → 2-Octaprenyl-6-hydroxyphenol + H2O + NADP+ | cytosol | 1.14.13.- | WC1_RS00875 | -
2-octaprenyl-6-hydroxyphenol methylase | 2-Octaprenyl-6-hydroxyphenol + S-Adenosyl-L-methionine → 2-Octaprenyl-6-methoxyphenol + S-Adenosyl-L-homocysteine + H+ | cytosol | 2.1.1.222, 2.1.1.64 | WC1_RS08590 | -
2-octaprenyl-6-methoxyphenol hydroxylase | 2-Octaprenyl-6-methoxyphenol + O2 → 2-Octaprenyl-6-methoxy-1,4-benzoquinone + H2O | cytosol | 1.14.13.- | WC1_RS05215 | -
2-octaprenyl-6-methoxyphenol hydroxylase (anaerobic) | 2-Octaprenyl-6-methoxyphenol + 2 ATP + 3 H2O + NAD+ → 2-Octaprenyl-6-methoxy-1,4-benzoquinol + 2 ADP + 3 H+ + NADH + 2 phosphate | cytosol | 1.14.13.- | - | -
2-Octaprenyl-6-methoxy-benzoquinol methylase | 2-Octaprenyl-6-methoxy-1,4-benzoquinol + S-Adenosyl-L-methionine → 2-Octaprenyl-3-methyl-6-methoxy- 1,4-benzoquinol + S-Adenosyl-L-homocysteine + H+ | cytosol | 2.1.1.201 | - | -
2-Octaprenyl-3-methyl-6-methoxy-1,4-benzoquinol hydroxylase (anaerobic) | 2-Octaprenyl-3-methyl-6-methoxy- 1,4-benzoquinol + 2 ATP + 3 H2O + NAD+ → 2-Octaprenyl-3-methyl-5-hydroxy-6-methoxy-1,4-benzoquinol + 2 ADP + 3 H+ + NADH + 2 phosphate | cytosol | 1.14.13.- | - | -
3-Dimethylubiquinonol 3-methyltransferase | 2-Octaprenyl-3-methyl-5-hydroxy-6-methoxy-1,4-benzoquinol + S-Adenosyl-L-methionine → S-Adenosyl-L-homocysteine + H+ + Ubiquinol-8 | cytosol | 2.1.1.64 | - | -
2-Octaprenylphenol hydroxylase (anaerobic) | 2-Octaprenylphenol + 2 ATP + 3 H2O + NAD+ → 2-Octaprenyl-6-hydroxyphenol + 2 ADP + 3 H+ + NADH + 2 phosphate | cytosol | - | - | -
isochorismate synthase | chorismate ⇌ Isochorismate | cytosol | 5.4.99.6 | WC1_RS08465 or WC1_RS17635 or WC1_RS08465 | -
2-succinyl-5-enolpyruvyl-6-hydroxy-3-cyclohexene-1-carboxylic-acid synthase | 2-Oxoglutarate + H+ + Isochorismate → 2-Succinyl-5-enolpyruvyl-6-hydroxy-3-cyclohexene-1-carboxylate + CO2 | cytosol | 2.2.1.9 | WC1_RS08470 | -
2-succinyl-6-hydroxy-2,4-cyclohexadiene-1-carboxylate synthase | 2-Succinyl-5-enolpyruvyl-6-hydroxy-3-cyclohexene-1-carboxylate → 2-Succinyl-6-hydroxy-2,4-cyclohexadiene-1-carboxylate + Pyruvate | cytosol | 4.2.99.20 | WC1_RS08475 | -
O-succinylbenzoate-CoA synthase | 2-Succinyl-6-hydroxy-2,4-cyclohexadiene-1-carboxylate → H2O + o-Succinylbenzoate | cytosol | 4.2.1.- | WC1_RS08485 | -
o-succinylbenzoate-CoA ligase | ATP + CoA + o-Succinylbenzoate → AMP + Diphosphate + O-Succinylbenzoyl-CoA | cytosol | 6.2.1.26 | WC1_RS08490 | -
1,4-dihydroxy-2-naphthoyl-CoA synthase | H+ + O-Succinylbenzoyl-CoA → 1,4-Dihydroxy-2-naphthoyl-CoA + H2O | cytosol | - | WC1_RS08480 | -
naphthoate synthase | O-Succinylbenzoyl-CoA → CoA + 1,4-Dihydroxy-2-naphthoate | cytosol | 4.1.3.36 | WC1_RS08480 | -
1,4-dihydroxy-2-naphthoate octaprenyltransferase | 1,4-Dihydroxy-2-naphthoate + H+ + all-trans-Octaprenyl diphosphate → 2-Demethylmenaquinol 8 + CO2 + Diphosphate | cytosol | 2.5.1.74 | - | -
S-adenosylmethione:2-demthylmenaquinole methyltransferase (menaquinone 8) | 2-Demethylmenaquinol 8 + S-Adenosyl-L-methionine → S-Adenosyl-L-homocysteine + H+ + Menaquinol 8 | cytosol | 2.1.1.163 | - | -